Cell wall biosynthesis in Butyricicoccus nov ERR2221182
Subsystem of AGORA2 Butyricicoccus nov ERR2221182, a genome-scale metabolic model of Butyricicoccus nov ERR2221182, version 2.01. It holds 47 reactions and 18 genes.

1. CDP-glycerol polyglycerophosphate glycerophosphotransferase
   N-Acetyl-beta-D-mannosaminyl-1,4-N-acetyl-D- glucosaminyldiphosphoundecaprenol + 45 CDPglycerol ⇌ 45 CMP + 45 H+ + Prenol-45n teichoic acid  (cytosol)

2. D-alanine-polyphosphoribitol ligase
   45 D-alanine + 45 ATP + Prenol-45n teichoic acid → 45 AMP + 45 H2O + 45 Diphosphate + Prenol-45n teichoic acid-alanine substituted  (cytosol)

3. Teichoic acid D-alanine substituted export
   Peptidoglycan polymer (n-1 subunits) + Prenol-45n teichoic acid-alanine substituted ⇌ glycerol teichoic acid (n=45), linked, D-ala substituted + Undecaprenyl phosphate  (cytosol)

4. UDP-N-acetylglucosamine:undecaprenylphosphate N-acetylglucosamine -1-phosphate transferase, EC 2.7.8.33
   UDP-N-acetyl-alpha-D-glucosamine(2-) + Undecaprenyl phosphate → UMP + Undecaprenyl diphospho N-acetyl-glucosamine  (cytosol)
   Genes: ERR2221182.contigs.RAST.CDS.3276

5. Minor teichoic acid synthesis (n=30)
   H2O + 30 UDP-N-acetyl-D-galactosamine(2-) + 30 UDPglucose ⇌ minor teichoic acid (acetylgalactosamine glucose phosphate, n=30) + 30 UDP + 30 UMP  (cytosol)

6. phospho-N-acetylmuramoyl-pentapeptide-transferase (gamma-glutamate), EC 2.7.8.13
   UDP-N-acetylmuramoyl-L-alanyl-gamma-D-glutamyl-L-lysyl-D-alanyl-D-alanine + Undecaprenyl phosphate → Undecaprenyl-diphospho-N-acetylmuramoyl-L-alanyl-gamma-D-glutamyl-L-lysyl-D-alanyl-D-alanine + UMP  (cytosol)
   Genes: ERR2221182.contigs.RAST.CDS.851

7. UDP-N-acetylglucosamine-N-acetylmuramyl-(pentapeptide)pyrophosphoryl-undecaprenol N-acetylglucosamine transferase, EC 2.4.1.227
   Undecaprenyl-diphospho-N-acetylmuramoyl-L-alanyl-gamma-D-glutamyl-L-lysyl-D-alanyl-D-alanine + UDP-N-acetyl-alpha-D-glucosamine(2-) → H+ + Undecaprenyl-diphospho-N-acetylmuramoyl-(N-acetylglucosamine)-L-alanyl-gamma-D-glutamyl-L-lysyl-D-alanyl-D-alanine + UDP  (cytosol)
   Genes: ERR2221182.contigs.RAST.CDS.849

8. glutamine synthetase (uaaGgla), EC 6.3.1.2
   ATP + Ammonium + Undecaprenyl-diphospho-N-acetylmuramoyl-(N-acetylglucosamine)-L-alanyl-gamma-D-glutamyl-L-lysyl-D-alanyl-D-alanine → ADP + H+ + phosphate + Undecaprenyl-diphospho-N-acetylmuramoyl-(N-acetylglucosamine)-L-alanyl-D-isoglutaminyl-L-lysyl-D-alanyl-D-alanine  (cytosol)
   Genes: ERR2221182.contigs.RAST.CDS.452

9. phospho-N-acetylmuramoyl-pentapeptide-transferase (meso-2,6-diaminopimelate), EC 2.7.8.13
   Undecaprenyl phosphate + UDP-N-acetylmuramoyl-L-alanyl-D-glutamyl-meso-2,6-diaminopimeloyl-D-alanyl-D-alanine → Undecaprenyl-diphospho-N-acetylmuramoyl-L-alanyl-D-glutamyl-meso-2,6-diaminopimeloyl-D-alanyl-D-alanine + UMP  (cytosol)
   Genes: ERR2221182.contigs.RAST.CDS.851

10. UDP-N-acetylglucosamine-N-acetylmuramyl-(pentapeptide)pyrophosphoryl-undecaprenol N-acetylglucosamine transferase, EC 2.4.1.227
   UDP-N-acetyl-alpha-D-glucosamine(2-) + Undecaprenyl-diphospho-N-acetylmuramoyl-L-alanyl-D-glutamyl-meso-2,6-diaminopimeloyl-D-alanyl-D-alanine → H+ + Undecaprenyl-diphospho-N-acetylmuramoyl-(N-acetylglucosamine)-L-ala-D-glu-meso-2,6-diaminopimeloyl-D-ala-D-ala + UDP  (cytosol)
   Genes: ERR2221182.contigs.RAST.CDS.849

11. glutamine synthetase (uaagmda), EC 6.3.1.2
   ATP + Ammonium + Undecaprenyl-diphospho-N-acetylmuramoyl-(N-acetylglucosamine)-L-ala-D-glu-meso-2,6-diaminopimeloyl-D-ala-D-ala → ADP + H+ + phosphate + Undecaprenyl-diphospho-N-acetylmuramoyl-(N-acetylglucosamine)-L-alanyl-D-glutaminyl-meso-2,6-diaminopimeloyl-D-alanyl-D-alanine  (cytosol)
   Genes: ERR2221182.contigs.RAST.CDS.452

12. Peptidoglycan subunit synthesis
   Peptidoglycan polymer (n-1 subunits) + H+ + Undecaprenyl-diphospho-N-acetylmuramoyl-(N-acetylglucosamine)-L-ala-D-glu-meso-2,6-diaminopimeloyl-D-ala-D-ala → Peptidoglycan polymer (n subunits) + CO2 + Undecaprenyl diphosphate  (cytosol)
   Genes: ERR2221182.contigs.RAST.CDS.3169

13. undecaprenyl-diphosphatase, EC 3.6.1.27
   H2O + Undecaprenyl diphosphate → H+ + phosphate + Undecaprenyl phosphate  (cytosol)
   Genes: ERR2221182.contigs.RAST.CDS.2166

14. Teichoic acid glucose substituted export
   Peptidoglycan polymer (n-1 subunits) + Prenol-45n teichoic acid-glucose substituted ⇌ glycerol teichoic acid (n=45), linked, glucose substituted + Undecaprenyl phosphate  (cytosol)

15. Teichoic acid unsubstituted export
   Peptidoglycan polymer (n-1 subunits) + Prenol-45n teichoic acid ⇌ glycerol teichoic acid (n=45), linked, unsubstituted + Undecaprenyl phosphate  (cytosol)

16. Polyglycerol-phosphate alpha-glucosyltransferase
   Prenol-45n teichoic acid + 45 UDPglucose ⇌ 45 H+ + Prenol-45n teichoic acid-glucose substituted + 45 UDP  (cytosol)
   Genes: ERR2221182.contigs.RAST.CDS.2823

17. Ethanolamine ammonia-lyase, EC 4.3.1.7
   Ethanolamine → Acetaldehyde + Ammonium  (cytosol)
   Genes: ERR2221182.contigs.RAST.CDS.1028 or ERR2221182.contigs.RAST.CDS.1029

18. glucosamine-1-phosphate N-acetyltransferase, EC 2.3.1.157
   Acetyl-CoA + D-Glucosamine 1-phosphate → N-Acetyl-D-glucosamine 1-phosphate + CoA + H+  (cytosol)
   Genes: ERR2221182.contigs.RAST.CDS.1763 and ERR2221182.contigs.RAST.CDS.1763

19. glutamine synthetase (uaaAgld), EC 6.3.1.2
   ATP + Ammonium + Undecaprenyl-diphospho-N-acetylmuramoyl-(N-acetylglucosamine)-L-alanyl-D-glutamyl-L-lysyl-D-alanyl-D-alanine → ADP + H+ + phosphate + Undecaprenyl-diphospho-N-acetylmuramoyl-(N-acetylglucosamine)-L-alanyl-D-glutaminyl-L-lysyl-D-alanyl-D-alanine  (cytosol)
   Genes: ERR2221182.contigs.RAST.CDS.452

20. Hexadecanoyl(palmitoyl)-glycerol-3-phosphate O-acyltransferase
   Glycerol 3-phosphate + fa6coa,Iso-C16:0 CoA Isohexadecanoyl-CoA ⇌ 1-hexadecanoyl-sn-glycerol 3-phosphate + CoA  (cytosol)
   Genes: ERR2221182.contigs.RAST.CDS.1804 and ERR2221182.contigs.RAST.CDS.2863

21. phosphoglucosamine mutase, EC 5.4.2.10
   D-Glucosamine 1-phosphate ⇌ D-Glucosamine 6-phosphate  (cytosol)
   Genes: ERR2221182.contigs.RAST.CDS.3269

22. Stearoyl-glycerol-3-phosphate O-acyltransferase
   Glycerol 3-phosphate + Stearoyl-CoA (n-C18:0CoA) → 1-octadecanoyl-sn-glycerol 3-phosphate + CoA  (cytosol)
   Genes: ERR2221182.contigs.RAST.CDS.1804 and ERR2221182.contigs.RAST.CDS.2863

23. Tetradecanoyl-CoA(myristoyl)-glycerol-3-phosphate O-acyltransferase
   Glycerol 3-phosphate + Tetradecanoyl-CoA (n-C14:0CoA) ⇌ 1-tetradecanoyl-sn-glycerol 3-phosphate + CoA  (cytosol)
   Genes: ERR2221182.contigs.RAST.CDS.2863 and ERR2221182.contigs.RAST.CDS.1804

24. Myristoyl-lipoteichoic acid synthesis n=24 linked glucose substituted
   Myristoyllipoteichoic acid (n=24), linked, unsubstituted + 24 UDPglucose ⇌ 24 H+ + Myristoyllipoteichoic acid (n=24), linked, glucose substituted + 24 UDP  (cytosol)
   Genes: ERR2221182.contigs.RAST.CDS.2823

25. Palmitoyl-lipoteichoic acid synthesis n=24 linked glucose substituted
   Palmitoyllipoteichoic acid (n=24), linked, unsubstituted + 24 UDPglucose ⇌ 24 H+ + Palmitoyllipoteichoic acid (n=24), linked, glucose substituted + 24 UDP  (cytosol)
   Genes: ERR2221182.contigs.RAST.CDS.2823

26. Stearoyl-lipoteichoic acsd synthesis n=24 linked glucose substituted
   Stearoyllipoteichoic acid (n=24), linked, unsubstituted + 24 UDPglucose ⇌ 24 H+ + Stearoyllipoteichoic acid (n=24), linked, glucose substituted + 24 UDP  (cytosol)
   Genes: ERR2221182.contigs.RAST.CDS.2823

27. Anteisopentadecanoyl-lipoteichoic acid synthesis n=24 linked glucose substituted
   Anteisopentadecanoyllipoteichoic acid (n=24), linked, unsubstituted + 24 UDPglucose ⇌ Anteisopentadecanoyllipoteichoic acid (n=24), linked, glucose substituted + 24 H+ + 24 UDP  (cytosol)
   Genes: ERR2221182.contigs.RAST.CDS.2823

28. Anteisoheptadecanoyl-lipoteichoic acid synthesis n=24 linked glucose substituted
   Anteisoheptadecanoyllipoteichoic acid (n=24), linked, unsubstituted + 24 UDPglucose ⇌ Anteisoheptadecanoyllipoteichoic acid (n=24), linked, glucose substituted + 24 H+ + 24 UDP  (cytosol)
   Genes: ERR2221182.contigs.RAST.CDS.2823

29. Isotetradecanoyl-lipoteichoic acid synthesis n=24 linked glucose substituted
   Isotetradecanoyllipoteichoic acid (n=24), linked, unsubstituted + 24 UDPglucose ⇌ 24 H+ + Isotetradecanoyllipoteichoic acid (n=24), linked, glucose substituted + 24 UDP  (cytosol)
   Genes: ERR2221182.contigs.RAST.CDS.2823

30. Isopentadecanoyl-lipoteichoic acid synthesis n=24 linked glucose substituted
   Isopentadecanoyllipoteichoic acid (n=24), linked, unsubstituted + 24 UDPglucose ⇌ 24 H+ + Isopentadecanoyllipoteichoic acid (n=24), linked, glucose substituted + 24 UDP  (cytosol)
   Genes: ERR2221182.contigs.RAST.CDS.2823

31. Isohexadecanoyl-lipoteichoic acid synthesis n=24 linked glucose substituted
   Isohexadecanoyllipoteichoic acid (n=24), linked, unsubstituted + 24 UDPglucose ⇌ 24 H+ + Isohexadecanoyllipoteichoic acid (n=24), linked, glucose substituted + 24 UDP  (cytosol)
   Genes: ERR2221182.contigs.RAST.CDS.2823

32. Isoheptadecanoyl-lipoteichoic acid synthesis n=24 linked glucose substituted
   Isoheptadecanoyllipoteichoic acid (n=24), linked, unsubstituted + 24 UDPglucose ⇌ 24 H+ + Isoheptadecanoyllipoteichoic acid (n=24), linked, glucose substituted + 24 UDP  (cytosol)
   Genes: ERR2221182.contigs.RAST.CDS.2823

33. myristoyl-lipoteichoic acid synthesis (n=24), linked, N-acetylglucosamine substituted, EC 2.7.8.-
   Myristoyllipoteichoic acid (n=24), linked, unsubstituted + 24 UDP-N-acetyl-alpha-D-glucosamine(2-) ⇌ 24 H+ + Myristoyllipoteichoic acid (n=24), linked, N-acetyl-D-glucosamine + 24 UDP  (cytosol)
   Genes: ERR2221182.contigs.RAST.CDS.3276

34. palmitoyl-lipoteichoic acid synthesis (n=24), linked, N-acetylglucosamine substituted, EC 2.7.8.-
   Palmitoyllipoteichoic acid (n=24), linked, unsubstituted + 24 UDP-N-acetyl-alpha-D-glucosamine(2-) ⇌ 24 H+ + Palmitoyllipoteichoic acid (n=24), linked, N-acetyl-D-glucosamine + 24 UDP  (cytosol)
   Genes: ERR2221182.contigs.RAST.CDS.3276

35. stearoyl-lipoteichoic acid synthesis (n=24), linked, N-acetylglucosamine substituted, EC 2.7.8.-
   Stearoyllipoteichoic acid (n=24), linked, unsubstituted + 24 UDP-N-acetyl-alpha-D-glucosamine(2-) ⇌ 24 H+ + Stearoyllipoteichoic acid (n=24), linked, N-acetyl-D-glucosamine + 24 UDP  (cytosol)
   Genes: ERR2221182.contigs.RAST.CDS.3276

36. anteisopentadecanoyl-lipoteichoic acid synthesis (n=24), linked, N-acetylglucosamine substituted, EC 2.7.8.-
   Anteisopentadecanoyllipoteichoic acid (n=24), linked, unsubstituted + 24 UDP-N-acetyl-alpha-D-glucosamine(2-) ⇌ Anteisopentadecanoyllipoteichoic acid (n=24), linked, N-acetyl-D-glucosamine + 24 H+ + 24 UDP  (cytosol)
   Genes: ERR2221182.contigs.RAST.CDS.3276

37. anteisoheptadecanoyl-lipoteichoic acid synthesis (n=24), linked, N-acetylglucosamine substituted, EC 2.7.8.-
   Anteisoheptadecanoyllipoteichoic acid (n=24), linked, unsubstituted + 24 UDP-N-acetyl-alpha-D-glucosamine(2-) ⇌ Anteisoheptadecanoyllipoteichoic acid (n=24), linked, N-acetyl-D-glucosamine + 24 H+ + 24 UDP  (cytosol)
   Genes: ERR2221182.contigs.RAST.CDS.3276

38. isotetradecanoyl-lipoteichoic acid synthesis (n=24), linked, N-acetylglucosamine substituted, EC 2.7.8.-
   Isotetradecanoyllipoteichoic acid (n=24), linked, unsubstituted + 24 UDP-N-acetyl-alpha-D-glucosamine(2-) ⇌ 24 H+ + Isotetradecanoyllipoteichoic acid (n=24), linked, N-acetyl-D-glucosamine + 24 UDP  (cytosol)
   Genes: ERR2221182.contigs.RAST.CDS.3276

39. isopentadecanoyl-lipoteichoic acid synthesis (n=24), linked, N-acetylglucosamine substituted, EC 2.7.8.-
   Isopentadecanoyllipoteichoic acid (n=24), linked, unsubstituted + 24 UDP-N-acetyl-alpha-D-glucosamine(2-) ⇌ 24 H+ + Isopentadecanoyllipoteichoic acid (n=24), linked, N-acetyl-D-glucosamine + 24 UDP  (cytosol)
   Genes: ERR2221182.contigs.RAST.CDS.3276

40. isohexadecanoyl-lipoteichoic acid synthesis (n=24), linked, N-acetylglucosamine substituted, EC 2.7.8.-
   Isohexadecanoyllipoteichoic acid (n=24), linked, unsubstituted + 24 UDP-N-acetyl-alpha-D-glucosamine(2-) ⇌ 24 H+ + Isohexadecanoyllipoteichoic acid (n=24), linked, N-acetyl-D-glucosamine + 24 UDP  (cytosol)
   Genes: ERR2221182.contigs.RAST.CDS.3276

41. isoheptadecanoyl-lipoteichoic acid synthesis (n=24), linked, N-acetylglucosamine substituted, EC 2.7.8.-
   Isoheptadecanoyllipoteichoic acid (n=24), linked, unsubstituted + 24 UDP-N-acetyl-alpha-D-glucosamine(2-) ⇌ 24 H+ + Isoheptadecanoyllipoteichoic acid (n=24), linked, N-acetyl-D-glucosamine + 24 UDP  (cytosol)
   Genes: ERR2221182.contigs.RAST.CDS.3276

42. UDP-N-acetylenolpyruvoylglucosamine reductase, EC 1.1.1.158
   H+ + NADPH + UDP-N-acetyl-3-O-(1-carboxyvinyl)-D-glucosamine → NADP+ + UDP-N-acetylmuramate  (cytosol)
   Genes: ERR2221182.contigs.RAST.CDS.1802

43. UDP-N-acetylmuramoyl-L-alanine synthetase, EC 6.3.2.8
   L-alanine + ATP + UDP-N-acetylmuramate → ADP + H+ + phosphate + UDP-N-acetylmuramoyl-L-alanine  (cytosol)
   Genes: ERR2221182.contigs.RAST.CDS.1405

44. UDP-N-acetylmuramoyl-L-alanyl-D-glutamate synthetase, EC 6.3.2.9
   ATP + D-Glutamate + UDP-N-acetylmuramoyl-L-alanine → ADP + H+ + phosphate + UDP-N-acetylmuramoyl-L-alanyl-D-glutamate  (cytosol)
   Genes: ERR2221182.contigs.RAST.CDS.307

45. UDP-N-acetylmuramoyl-L-alanyl-D-glutamyl-meso-2,6-diaminopimelate synthetase, EC 6.3.2.13
   meso-2,6-Diaminoheptanedioate + ATP + UDP-N-acetylmuramoyl-L-alanyl-D-glutamate → ADP + H+ + phosphate + UDP-N-acetylmuramoyl-L-alanyl-D-gamma-glutamyl-meso-2,6-diaminopimelate  (cytosol)
   Genes: ERR2221182.contigs.RAST.CDS.853

46. UDP-N-acetylmuramoyl-L-alanyl-D-glutamyl-meso-2,6-diaminopimeloyl-D-alanyl-D-alanine synthetase, EC 6.3.2.15
   D-Alanyl-D-alanine + ATP + UDP-N-acetylmuramoyl-L-alanyl-D-gamma-glutamyl-meso-2,6-diaminopimelate → ADP + H+ + phosphate + UDP-N-acetylmuramoyl-L-alanyl-D-glutamyl-meso-2,6-diaminopimeloyl-D-alanyl-D-alanine  (cytosol)

47. Undecaprenyl diphosphate synthase, EC 2.5.1.31
   Farnesyl diphosphate + 8 Isopentenyl diphosphate → 8 Diphosphate + Undecaprenyl diphosphate  (cytosol)
   Genes: ERR2221182.contigs.RAST.CDS.343